Cardiolipin Biosynthesis CL(18:2(9Z,12Z)/18:1(9Z)/20:4(5Z,8Z,11Z,14Z)/16:1(9Z)) (PW300918)

Organism: Mus musculus
Category: Metabolic
Propagated by homology from PW219205

Summary
Cardiolipin (CL) is an important component of the inner mitochondrial membrane where it constitutes about 20% of the total lipid composition. It is essential for the optimal function of numerous enzymes that are involved in mitochondrial energy metabolism (Wikipedia). Cardiolipin biosynthesis occurs mainly in the mitochondria, but there also exists an alternative synthesis route for CDP-diacylglycerol that takes place in the endoplasmic reticulum. This second route may supplement this pathway. All membrane-localized enzymes are coloured dark green in the image. First, dihydroxyacetone phosphate (or glycerone phosphate) from glycolysis is used by the cytosolic enzyme glycerol-3-phosphate dehydrogenase [NAD(+)] to synthesize sn-glycerol 3-phosphate. Second, the mitochondrial outer membrane enzyme glycerol-3-phosphate acyltransferase esterifies an acyl-group to the sn-1 position of sn-glycerol 3-phosphate to form 1-acyl-sn-glycerol 3-phosphate (lysophosphatidic acid or LPA). Third, the enzyme 1-acyl-sn-glycerol-3-phosphate acyltransferase converts LPA into phosphatidic acid (PA or 1,2-diacyl-sn-glycerol 3-phosphate) by esterifying an acyl-group to the sn-2 position of the glycerol backbone. PA is then transferred to the inner mitochondrial membrane to continue cardiolipin synthesis. Fourth, magnesium-dependent phosphatidate cytidylyltransferase catalyzes the conversion of PA into CDP-diacylglycerol. Fifth, CDP-diacylglycerol--glycerol-3-phosphate 3-phosphatidyltransferase synthesizes phosphatidylglycerophosphate (PGP). Sixth, phosphatidylglycerophosphatase and protein-tyrosine phosphatase dephosphorylates PGP to form phosphatidylglycerol (PG). Last, cardiolipin synthase catalyzes the synthesis of cardiolipin by transferring a phosphatidyl group from a second CDP-diacylglycerol to PG. It requires a divalent metal cation cofactor.

Reactions among these elements
1. Dihydroxyacetone phosphate + NADH => Glycerol 3-phosphate + NAD; catalysed by Glycerol-3-phosphate dehydrogenase [NAD(+)], cytoplasmic (Gpd1)
2. Linoleoyl-CoA + Glycerol 3-phosphate => Coenzyme A + LysoPA(18:2(9Z,12Z)/0:0); catalysed by Glycerol-3-phosphate acyltransferase (Gpam), glycerol-3-phosphate acyltransferase
3. LysoPA(18:2(9Z,12Z)/0:0) + Oleoyl-CoA => PA(18:2(9Z,12Z)/18:1(9Z)) + Coenzyme A; catalysed by 1-Acyl-sn-glycerol-3-phosphate acyltransferase epsilon (Agpat5)
4. Cytidine triphosphate + PA(18:2(9Z,12Z)/18:1(9Z)) => Pyrophosphate + CDP-DG(18:2(9Z,12Z)/18:1(9Z)); catalysed by Phosphatidate cytidylyltransferase 2 (Cds2)
5. CDP-DG(18:2(9Z,12Z)/18:1(9Z)) + Glycerol 3-phosphate => PGP(18:2(9Z,12Z)/18:1(9Z)) + Cytidine monophosphate; catalysed by CDP-diacylglycerol--glycerol-3-phosphate 3-phosphatidyltransferase, mitochondrial (Pgs1)

Proteins
Glycerol-3-phosphate dehydrogenase [NAD(+)], cytoplasmic (Gpd1, P13707); Glycerol-3-phosphate dehydrogenase [NAD(+)], cytoplasmic (Gpd1, Q5DTS5); 1-Acyl-sn-glycerol-3-phosphate acyltransferase epsilon (Agpat5, Q9D1E8); 1-acyl-sn-glycerol-3-phosphate acyltransferase epsilon (Agpat5, Q8CGN6); Phosphatidate cytidylyltransferase 2 (Cds2, Q99L43); Phosphatidate cytidylyltransferase 2 (Cds2, Q6NSU1); CDP-diacylglycerol--glycerol-3-phosphate 3-phosphatidyltransferase, mitochondrial (Pgs1, Q8BHF7); CDP-diacylglycerol--glycerol-3-phosphate 3-phosphatidyltransferase, mitochondrial (Pgs1, Q8R4R7); Phosphatidylglycerophosphatase and protein-tyrosine phosphatase 1 (Ptpmt1, Q66GT5); Phosphatidylglycerophosphatase and protein-tyrosine phosphatase 1 (Ptpmt1, Q9D622); Glycerol-3-phosphate acyltransferase; Cardiolipin synthase

Genes in the diagram
Gpam, Crls1

Metabolites
CDP-DG(18:2(9Z,12Z)/18:1(9Z)); CDP-DG(20:4(5Z,8Z,11Z,14Z)/16:1(9Z)); Coenzyme A; Cytidine monophosphate; Cytidine triphosphate; Dihydroxyacetone phosphate; Glycerol 3-phosphate; Hydrogen Ion; Linoleoyl-CoA; LysoPA(18:2(9Z,12Z)/0:0); NAD; NADH; Oleoyl-CoA; PA(18:2(9Z,12Z)/18:1(9Z)); PG(16:0/16:0); PGP(18:2(9Z,12Z)/18:1(9Z)); Phosphate; Pyrophosphate; Water